BH (cumbof/muODE): lactate fermentation to acetate, CO2 and hydrogen (Desulfovibrionales)
Organism: an organism or community that the file does not name
4 reactions and 8 genes.

- Phosphate + Acetyl-CoA <=> CoA + Acetylphosphate in the cytosol. acetyl-CoA:phosphate acetyltransferase (EC 2.3.1.8), encoded by CP136423_1_1457 or CP136423_1_1622 or CP136423_1_1717 or CP136423_1_2328 or CP136423_1_321 or CP136423_1_373.
- ATP + Acetate <=> ADP + Acetylphosphate in the cytosol. ATP:acetate phosphotransferase (EC 2.7.2.1), encoded by CP136423_1_1458.
- ATP + Propionate <=> ADP + Propionyl phosphate in the cytosol. ATP:propanoate phosphotransferase (EC 2.7.2.15, 2.7.2.1), encoded by CP136423_1_1458.
- H+ + CO2 + Acetyl-CoA + 2 Reducedferredoxin <=> Pyruvate + CoA + 2 Oxidizedferredoxin in the cytosol. pyruvate ferredoxin oxidoreductase (EC 1.2.7.1), encoded by CP136423_1_370.

Genes: CP136423_1_1457, CP136423_1_1622, CP136423_1_1717, CP136423_1_2328, CP136423_1_321, CP136423_1_373, CP136423_1_1458, CP136423_1_370